C_difficile_630 (cumbof/muODE): guanosine nucleotides degradation III
Organism: an organism or community that the file does not name
27 reactions and 5 genes.

1. Adenosine 5'-monophosphate phosphohydrolase (rxn00132_c0), EC 3.1.3.5
   H2O + AMP => Phosphate + Adenosine  (cytosol)
   Genes: NC_009089_1_3739

2. Adenosine:phosphate alpha-D-ribosyltransferase (rxn01138_c0), EC 2.4.2.1
   Phosphate + Adenosine <=> Adenine + Ribose 1-phosphate  (cytosol)
   Genes: NC_009089_1_1256 or NC_009089_1_1712

3. Deoxyadenosine:orthophosphate ribosyltransferase (rxn01859_c0), EC 2.4.2.1
   Phosphate + Deoxyadenosine <=> Adenine + deoxyribose-1-phosphate  (cytosol)
   Genes: NC_009089_1_1256 or NC_009089_1_1712

4. Deoxyguanosine:orthophosphate ribosyltransferase (rxn01446_c0), EC 2.4.2.2, 2.4.2.4
   Phosphate + Deoxyguanosine <=> Guanine + deoxyribose-1-phosphate  (cytosol)
   Genes: NC_009089_1_1256 or NC_009089_1_1257 or NC_009089_1_1712

5. Guanine aminohydrolase (rxn01225_c0), EC 3.5.4.3
   H2O + H+ + Guanine => NH3 + XAN  (cytosol)
   Genes: NC_009089_1_1715

6. guanosine:phosphate alpha-D-ribosyltransferase (rxn01548_c0), EC 2.4.2.1
   Phosphate + Guanosine <=> Ribose 1-phosphate + Guanine  (cytosol)
   Genes: NC_009089_1_1256 or NC_009089_1_1712

7. inosine:phosphate alpha-D-ribosyltransferase (rxn01358_c0), EC 2.4.2.1
   Phosphate + Inosine <=> Ribose 1-phosphate + HYXN  (cytosol)
   Genes: NC_009089_1_1256 or NC_009089_1_1712

8. Deoxyinosine:orthophosphate ribosyltransferase (rxn01985_c0), EC 2.4.2.2, 2.4.2.4
   Phosphate + Deoxyinosine <=> HYXN + deoxyribose-1-phosphate  (cytosol)
   Genes: NC_009089_1_1256 or NC_009089_1_1257 or NC_009089_1_1712

9. deoxyuridine:orthophosphate 2-deoxy-D-ribosyltransferase (rxn01799_c0), EC 2.4.2.2, 2.4.2.4
   Phosphate + Deoxyuridine <=> Uracil + deoxyribose-1-phosphate  (cytosol)
   Genes: NC_009089_1_1256 or NC_009089_1_1257 or NC_009089_1_1712

10. purine-nucleoside:phosphate ribosyltransferase (rxn01684_c0), EC 2.4.2.1
   Phosphate + Nebularine <=> Ribose 1-phosphate + Purine  (cytosol)
   Genes: NC_009089_1_1256 or NC_009089_1_1712

11. Cytidine-5'-monophosphate phosphohydrolase (rxn00363_c0), EC 3.1.3.5
   H2O + CMP => Phosphate + Cytidine  (cytosol)
   Genes: NC_009089_1_3739

12. Uridine 5'-monophosphate phosphohydrolase (rxn00708_c0), EC 3.1.3.5
   H2O + UMP => Phosphate + Uridine  (cytosol)
   Genes: NC_009089_1_3739

13. Inosine 5'-monophosphate phosphohydrolase (rxn00831_c0), EC 3.1.3.5
   H2O + IMP => Phosphate + Inosine  (cytosol)
   Genes: NC_009089_1_3739

14. Guanosine 5'-monophosphate phosphohydrolase (rxn00913_c0), EC 3.1.3.5
   H2O + GMP => Phosphate + Guanosine  (cytosol)
   Genes: NC_009089_1_3739

15. Thymidylate 5'-phosphohydrolase (rxn01145_c0), EC 3.1.3.5
   H2O + dTMP => Phosphate + Thymidine  (cytosol)
   Genes: NC_009089_1_3739

16. 2'-Deoxycytidine 5'-monophosphate phosphohydrolase (rxn01218_c0), EC 3.1.3.5
   H2O + dCMP => Phosphate + Deoxycytidine  (cytosol)
   Genes: NC_009089_1_3739

17. 2'-Deoxyguanosine 5'-monophosphate phosphohydrolase (rxn01445_c0), EC 3.1.3.5
   H2O + dGMP => Phosphate + Deoxyguanosine  (cytosol)
   Genes: NC_009089_1_3739

18. 2'-Deoxyadenosine 5'-monophosphate phosphohydrolase (rxn01507_c0), EC 3.1.3.5
   H2O + dAMP => Phosphate + Deoxyadenosine  (cytosol)
   Genes: NC_009089_1_3739

19. 2'-Deoxyuridine 5'-monophosphate phosphohydrolase (rxn01521_c0), EC 3.1.3.5
   H2O + dUMP => Phosphate + Deoxyuridine  (cytosol)
   Genes: NC_009089_1_3739

20. Nicotinamide ribonucleotide phosphohydrolase (rxn01670_c0), EC 3.1.3.5
   H2O + Nicotinamide ribonucleotide => Phosphate + N-Ribosylnicotinamide  (cytosol)
   Genes: NC_009089_1_3739

21. N-Ribosylnicotinamide:orthophosphate ribosyltransferase (rxn01646_c0), EC 2.4.2.1
   Phosphate + N-Ribosylnicotinamide => H+ + Ribose 1-phosphate + Nicotinamide  (cytosol)
   Genes: NC_009089_1_1256 or NC_009089_1_1712

22. Xanthosine 5'-phosphate phosphohydrolase (rxn01961_c0), EC 3.1.3.5
   H2O + XMP => Phosphate + Xanthosine  (cytosol)
   Genes: NC_009089_1_3739

23. Xanthosine:orthophosphate ribosyltransferase (rxn01649_c0), EC 2.4.2.1
   Phosphate + Xanthosine => Ribose 1-phosphate + XAN  (cytosol)
   Genes: NC_009089_1_1256 or NC_009089_1_1712

24. Nicotinate D-ribonucleotide phosphohydrolase (rxn02400_c0), EC 3.1.3.5
   H2O + Nicotinate ribonucleotide => Phosphate + Nicotinate D-ribonucleoside  (cytosol)
   Genes: NC_009089_1_3739

25. Nicotinate D-ribonucleoside:orthophosphate ribosyltransferase (rxn01647_c0), EC 2.4.2.1
   Phosphate + Nicotinate D-ribonucleoside => H+ + Ribose 1-phosphate + Niacin  (cytosol)
   Genes: NC_009089_1_1256 or NC_009089_1_1712

26. 5'-ribonucleotide phosphohydrolase (rxn05050_c0), EC 3.1.3.5
   H2O + 5'-Ribonucleotide => Phosphate + H+ + Ribonucleoside  (cytosol)
   Genes: NC_009089_1_3739

27. 5'-nucleotidase (dIMP) (rxn09010_c0), EC 3.1.3.5
   H2O + dIMP => Phosphate + Deoxyinosine  (cytosol)
   Genes: NC_009089_1_3739